HS_578T_Zielinski_2017_core (PhysiCelldFBA/dfba_sbml_models): Sphingolipid metabolism
Organism: Homo sapiens
5 reactions and 5 genes.
The model file names no subsystems; reactions are grouped by the subsystem or pathway that their identifiers have in BiGG, VMH, KEGG or MetaCyc, so a group may be only a fragment of its pathway.

1. serine C-palmitoyltransferase, EC 2.3.1.50
   H+ + Palmitoyl-CoA (n-C16:0CoA) + L-Serine → 3-Dehydrosphinganine + CO2 + CoA  (cytosol)
   Genes: SPTLC1 and SPTLC2

2. 3-Dehydrosphinganine reductase, EC 1.1.1.102
   3-Dehydrosphinganine + H+ + NADH → NAD+ + Sphinganine  (cytosol)
   Genes: KDSR

3. dihydrosphingosine N-acyltransferase
   R total Coenzyme A + Sphinganine → CoA + dihydroceramide (homo sapiens) + H+  (cytosol)

4. dihydroceramide desaturase
   dihydroceramide (homo sapiens) + NAD+ → ceramide (homo sapiens) + H+ + NADH  (cytosol)
   Genes: DEGS1 or DEGS1

5. Sphingomyelin synthase (homo sapiens)
   ceramide (homo sapiens) + Phosphatidylcholine (homo sapiens) → diacylglycerol (homo sapiens) + sphingomyelin (homo sapiens)  (cytosol)
   Genes: SGMS1

Genes: KDSR, DEGS1, SPTLC1, SPTLC2, SGMS1